Polyketide sugar unit biosynthesis in Oscillatoria acuminata PCC 6304
Subsystem of Path2Models BMID000000142052, a genome-scale metabolic model of Oscillatoria acuminata PCC 6304. It holds 4 reactions and 8 genes.
The model assigns no subsystems; reactions are grouped by the KEGG pathway of their KEGG reaction, so a group may be only a fragment of its pathway. Arrows are two-way because the pipeline did not curate directions.

- H(+) + dTDP-4-dehydro-6-deoxy-L-mannose(2-) + NADPH ⇌ NADP(+) + dTDP-6-deoxy-beta-L-mannose in the intracellular. dTDP-6-deoxy-L-talose:NADP+ 4-oxidoreductase (EC 1.1.1.133, 1.1.1.134), encoded by Oscil6304_0516 or Oscil6304_1454.
- dTDP-4-dehydro-6-deoxy-L-mannose(2-) ⇌ dTDP-4-dehydro-6-deoxy-alpha-D-glucose in the intracellular. dTDP-4-dehydro-6-deoxy-D-glucose 3,5-epimerase (EC 5.1.3.13), encoded by Oscil6304_0517 or Oscil6304_0536 or Oscil6304_3533.
- H2O + dTDP-4-dehydro-6-deoxy-alpha-D-glucose ⇌ dTDP-alpha-D-glucose in the intracellular. dTDPglucose 4,6-hydro-lyase (EC 4.2.1.46), encoded by Oscil6304_0029 or Oscil6304_1785.
- H(+) + diphosphate(3-) + dTDP-alpha-D-glucose ⇌ H(+) + dTTP(3-) + alpha-D-glucose 1-phosphate(2-) in the intracellular. dTTP:alpha-D-glucose-1-phosphate thymidylyltransferase (EC 2.7.7.24, 2.7.7.33), encoded by Oscil6304_0515.

Genes: Oscil6304_0516, Oscil6304_1454, Oscil6304_0517, Oscil6304_0536, Oscil6304_3533, Oscil6304_0029, Oscil6304_1785, Oscil6304_0515